One subsystem of AGORA2 Escherichia fergusonii B253, a genome-scale metabolic model of Escherichia fergusonii B253, version 2.01: 12 reactions and 10 genes.

1. 3-methyl-2-oxobutanoate hydroxymethyltransferase, EC 2.1.2.11
   3-methyl-2-oxobutanoate + H2O + 5,10-Methylenetetrahydrofolate => 2-Dehydropantoate + 5,6,7,8-Tetrahydrofolate  (cytosol)
   Genes: 550694.3.2877.peg

2. 2-dehydropantoate 2-reductase, EC 1.1.1.169
   2-Dehydropantoate + H+ + NADPH => NADP+ + (R)-Pantoate  (cytosol)
   Genes: 550694.3.664.peg

3. pantothenate synthase, EC 6.3.2.1
   beta-alanine + ATP + (R)-Pantoate => AMP + H+ + (R)-Pantothenate + Diphosphate  (cytosol)
   Genes: 550694.3.2878.peg

4. Pantothenate Kinase, EC 2.7.1.33
   ATP + (R)-Pantothenate => D-4-Phosphopantothenate + ADP + H+  (cytosol)
   Genes: 550694.3.4592_7.peg

5. Phosphopantothenate-Cysteine Ligase, EC 6.3.2.-, 6.3.2.5
   D-4-Phosphopantothenate + ATP + L-cysteine => N-((R)-4-Phosphopantothenoyl)-L-cysteine + AMP + H+ + Diphosphate  (cytosol)
   Genes: ERIG_RS03205

6. Phosphopantothenoylcysteine Decarboxylase, EC 4.1.1.36
   N-((R)-4-Phosphopantothenoyl)-L-cysteine + H+ => CO2 + Pantetheine 4-phosphate  (cytosol)
   Genes: 550694.3.3968.peg

7. Phosphopantetheine Adenylyltransferase (Ec 2.7.7.3)
   ATP + H+ + Pantetheine 4-phosphate => Dephospho-CoA + Diphosphate  (cytosol)
   Genes: 550694.3.3963_15.peg

8. Dephospho Coenzyme A Kinase, EC 2.7.1.24
   ATP + Dephospho-CoA => ADP + CoA + H+  (cytosol)
   Genes: 550694.3.2908_12.peg

9. ATP:Pantothenate 4-Phosphotransferase, EC 2.7.1.33
   ATP + pantetheine <=> ADP + H+ + Pantetheine 4-phosphate  (cytosol)
   Genes: 550694.3.4592_7.peg

10. (R)-4-Phosphopantothenate:L-Cysteine Ligase Ec:6.3.2.5
   D-4-Phosphopantothenate + CTP + L-cysteine => N-((R)-4-Phosphopantothenoyl)-L-cysteine + CMP + H+ + Diphosphate  (cytosol)
   Genes: 550694.3.3968.peg

11. acyl-carrier protein synthase, EC 2.7.8.7
   apoprotein + CoA => acyl carrier protein + H+ + adenosine 3,5-bismonophosphate(4-)  (cytosol)
   Genes: ERIG_RS08775

12. [acyl-carrier-protein] phosphodiesterase, EC 3.1.4.14
   acyl carrier protein + H2O => apoprotein + H+ + Pantetheine 4-phosphate  (cytosol)
   Genes: ERIG_RS19075

Subsystem: CoA synthesis